ecModel_batch (SysBioChalmers/EnzymeConstrained_humanModels): R group synthesis
Organism: Homo sapiens
50 reactions.

1. R Group Artificial Flux (C16:1)
   H+ [mitochondria] + NADPH [mitochondria] + palmitoleoyl-CoA [cytosol] → NADP+ [mitochondria] + R Group 1 Coenzyme A [cytosol]

2. R Total Flux 3 Position
   R Group 1 Coenzyme A + R Group 2 Coenzyme A → 2 R Total 3 Coenzyme A  (cytosol)

3. R Group Coenzyme A Ligase
   H2O + R Total 3 Coenzyme A → CoA + H+ + R Total 3 Position  (cytosol)

4. R Group to Palmitate Conversion
   R Total 3 Coenzyme A → palmitoyl-CoA  (cytosol)

5. R Group Artificial Flux
   palmitoyl-CoA → R Group 1 Coenzyme A  (cytosol)

6. R Total Flux
   R Group 1 Coenzyme A → R Total Coenzyme A  (cytosol)

7. R Group Coenzyme A Ligase
   H2O + R Total Coenzyme A → CoA + H+ + R Total  (cytosol)

8. R Group to Palmitate Conversion
   R Total Coenzyme A → palmitoyl-CoA  (cytosol)

9. R Group Artificial Flux
   myristoyl-CoA → 0.875 R Group 1 Coenzyme A  (cytosol) Closed in the default model.

10. R Group Artificial Flux (C18:3, N-3)
   2 FADH2 [mitochondria] + H+ [mitochondria] + linolenoyl-CoA [cytosol] + NADPH [mitochondria] → 2 FAD [mitochondria] + NADP+ [mitochondria] + 1.125 R Group 2 Coenzyme A [cytosol] Closed in the default model.

11. R Total Flux 2 Position
   R Group 2 Coenzyme A + R Group 4 Coenzyme A → 2 R Total 2 Coenzyme A  (cytosol)

12. R Group Coenzyme A Ligase
   H2O + R Total 2 Coenzyme A → CoA + H+ + R Total 2 Position  (cytosol)

13. R Group to Palmitate Conversion
   R Total 2 Coenzyme A → palmitoyl-CoA  (cytosol)

14. R Total Flux
   R Group 2 Coenzyme A → R Total Coenzyme A  (cytosol)

15. R Group Artificial Flux
   2 FADH2 [mitochondria] + gamma-linolenoyl-CoA [cytosol] + H+ [mitochondria] + NADPH [mitochondria] → 2 FAD [mitochondria] + NADP+ [mitochondria] + 1.125 R Group 2 Coenzyme A [cytosol] Closed in the default model.

16. R Group Artificial Flux
   (6Z,9Z,12Z,15Z)-octadecatetraenoyl-CoA [cytosol] + 2 FADH2 [mitochondria] + 2 H+ [mitochondria] + 2 NADPH [mitochondria] → 2 FAD [mitochondria] + 2 NADP+ [mitochondria] + 1.125 R Group 2 Coenzyme A [cytosol] Closed in the default model.

17. R Group Artificial Flux
   dihomo-gamma-linolenoyl-CoA [cytosol] + 2 FADH2 [mitochondria] + H+ [mitochondria] + NADPH [mitochondria] → 2 FAD [mitochondria] + NADP+ [mitochondria] + 1.25 R Group 2 Coenzyme A [cytosol] Closed in the default model.

18. R Group Artificial Flux
   arachidonyl-CoA [cytosol] + 2 FADH2 [mitochondria] + 2 H+ [mitochondria] + 2 NADPH [mitochondria] → 2 FAD [mitochondria] + 2 NADP+ [mitochondria] + 1.25 R Group 2 Coenzyme A [cytosol] Closed in the default model.

19. R Group Artificial Flux
   eicosanoyl-CoA → 1.25 R Group 2 Coenzyme A  (cytosol) Closed in the default model.

20. R Group Artificial Flux
   (5Z,8Z,11Z,14Z,17Z)-eicosapentaenoyl-CoA [cytosol] + 3 FADH2 [mitochondria] + 2 H+ [mitochondria] + 2 NADPH [mitochondria] → 3 FAD [mitochondria] + 2 NADP+ [mitochondria] + 1.25 R Group 2 Coenzyme A [cytosol] Closed in the default model.

21. R Group Artificial Flux
   (7Z,10Z,13Z,16Z)-docosatetraenoyl-CoA [cytosol] + 2 FADH2 [mitochondria] + 2 H+ [mitochondria] + 2 NADPH [mitochondria] → 2 FAD [mitochondria] + 2 NADP+ [mitochondria] + 1.375 R Group 2 Coenzyme A [cytosol] Closed in the default model.

22. R Group Artificial Flux
   FADH2 [mitochondria] + H+ [mitochondria] + linoleoyl-CoA [cytosol] + NADPH [mitochondria] → FAD [mitochondria] + NADP+ [mitochondria] + 1.125 R Group 2 Coenzyme A [cytosol] Closed in the default model.

23. R Group Artificial Flux
   (7Z,10Z,13Z,16Z,19Z)-docosapentaenoyl-CoA [cytosol] + 3 FADH2 [mitochondria] + 2 H+ [mitochondria] + 2 NADPH [mitochondria] → 3 FAD [mitochondria] + 2 NADP+ [mitochondria] + 1.375 R Group 2 Coenzyme A [cytosol] Closed in the default model.

24. R Group Artificial Flux
   (4Z,7Z,10Z,13Z,16Z)-docosapentaenoyl-CoA [cytosol] + 3 FADH2 [mitochondria] + 2 H+ [mitochondria] + 2 NADPH [mitochondria] → 3 FAD [mitochondria] + 2 NADP+ [mitochondria] + 1.375 R Group 2 Coenzyme A [cytosol] Closed in the default model.

25. R Group Artificial Flux
   (4Z,7Z,10Z,13Z,16Z,19Z)-docosahexaenoyl-CoA [cytosol] + 3 FADH2 [mitochondria] + 3 H+ [mitochondria] + 3 NADPH [mitochondria] → 3 FAD [mitochondria] + 3 NADP+ [mitochondria] + 1.375 R Group 2 Coenzyme A [cytosol] Closed in the default model.

26. R Group Artificial Flux
   stearoyl-CoA → 1.125 R Group 3 Coenzyme A  (cytosol) Closed in the default model.

27. R Total Flux
   R Group 3 Coenzyme A → R Total Coenzyme A  (cytosol)

28. R Group Artificial Flux
   H+ [mitochondria] + NADPH [mitochondria] + oleoyl-CoA [cytosol] → NADP+ [mitochondria] + 1.125 R Group 3 Coenzyme A [cytosol] Closed in the default model.

29. R Group Artificial Flux
   H+ [mitochondria] + NADPH [mitochondria] + 11-Octadecenoyl Coenzyme A [cytosol] → NADP+ [mitochondria] + 1.125 R Group 3 Coenzyme A [cytosol] Closed in the default model.

30. R Group Artificial Flux
   (6Z,9Z)-octadecadienoyl-CoA [cytosol] + H+ [mitochondria] + NADPH [mitochondria] → NADP+ [mitochondria] + 1.125 R Group 3 Coenzyme A [cytosol] Closed in the default model.

31. R Group Artificial Flux
   H+ [mitochondria] + NADPH [mitochondria] + palmitoleoyl-CoA [cytosol] → NADP+ [mitochondria] + R Group 4 Coenzyme A [cytosol]

32. R Total Flux
   R Group 4 Coenzyme A → R Total Coenzyme A  (cytosol)

33. R Group Artificial Flux
   H+ [mitochondria] + NADPH [mitochondria] + oleoyl-CoA [cytosol] → NADP+ [mitochondria] + 1.125 R Group 4 Coenzyme A [cytosol] Closed in the default model.

34. R Group Artificial Flux
   H+ [mitochondria] + NADPH [mitochondria] + 11-Octadecenoyl Coenzyme A [cytosol] → NADP+ [mitochondria] + 1.125 R Group 4 Coenzyme A [cytosol] Closed in the default model.

35. R Group Artificial Flux
   (6Z,9Z)-octadecadienoyl-CoA [cytosol] + H+ [mitochondria] + NADPH [mitochondria] → NADP+ [mitochondria] + 1.125 R Group 4 Coenzyme A [cytosol] Closed in the default model.

36. R Group Artificial Flux
   (15Z)-tetracosenoyl-CoA [cytosol] + H+ [mitochondria] + NADPH [mitochondria] → NADP+ [mitochondria] + 1.5 R Group 4 Coenzyme A [cytosol] Closed in the default model.

37. R Group Artificial Flux
   (2E)-octadecenoyl-CoA [cytosol] + H+ [mitochondria] + NADPH [mitochondria] → NADP+ [mitochondria] + 1.125 R Group 4 Coenzyme A [cytosol] Closed in the default model.

38. R Group Artificial Flux
   tetracosanoyl-CoA → 1.5 R Group 5 Coenzyme A  (cytosol) Closed in the default model.

39. R Total Flux
   R Group 5 Coenzyme A → R Total Coenzyme A  (cytosol)

40. R Group Artificial Flux
   hexacosanoyl-CoA → 1.625 R Group 5 Coenzyme A  (cytosol) Closed in the default model.

41. R Group Artificial Flux
   (8Z,11Z,14Z,17Z)-eicosatetraenoyl-CoA [cytosol] + 2 FADH2 [mitochondria] + 2 H+ [mitochondria] + 2 NADPH [mitochondria] → 2 FAD [mitochondria] + 2 NADP+ [mitochondria] + 1.25 R Group 5 Coenzyme A [cytosol] Closed in the default model.

42. R Group Artificial Flux
   (6Z,9Z,12Z,15Z,18Z)-tetracosapentaenoyl-CoA [cytosol] + 3 FADH2 [mitochondria] + 2 H+ [mitochondria] + 2 NADPH [mitochondria] → 3 FAD [mitochondria] + 2 NADP+ [mitochondria] + 1.5 R Group 5 Coenzyme A [cytosol] Closed in the default model.

43. R Group Artificial Flux
   (9Z,12Z,15Z,18Z,21Z)-tetracosapentaenoyl-CoA [cytosol] + 3 FADH2 [mitochondria] + 2 H+ [mitochondria] + 2 NADPH [mitochondria] → 3 FAD [mitochondria] + 2 NADP+ [mitochondria] + 1.5 R Group 5 Coenzyme A [cytosol] Closed in the default model.

44. R Group Artificial Flux
   (9Z,12Z,15Z,18Z)-tetracosatetraenoyl-CoA [cytosol] + 2 FADH2 [mitochondria] + 2 H+ [mitochondria] + 2 NADPH [mitochondria] → 2 FAD [mitochondria] + 2 NADP+ [mitochondria] + 1.5 R Group 5 Coenzyme A [cytosol] Closed in the default model.

45. R Group Artificial Flux
   (6Z,9Z,12Z,15Z,18Z,21Z)-tetracosahexaenoyl-CoA [cytosol] + 3 FADH2 [mitochondria] + 3 H+ [mitochondria] + 3 NADPH [mitochondria] → 3 FAD [mitochondria] + 3 NADP+ [mitochondria] + 1.5 R Group 5 Coenzyme A [cytosol] Closed in the default model.

46. R Group Artificial Flux
   H+ [mitochondria] + NADPH [mitochondria] + (2E)-hexadecenoyl-CoA [cytosol] → NADP+ [mitochondria] + R Group 6 Coenzyme A [cytosol]

47. R Total Flux
   R Group 6 Coenzyme A → R Total Coenzyme A  (cytosol)

48. R Group to Palmitate Conversion
   R Total Coenzyme A → palmitoyl-CoA  (mitochondria)

49. R Group to Palmitate Conversion
   R Total 2 Coenzyme A → palmitoyl-CoA  (mitochondria)

50. R Group to Palmitate Conversion
   R Total 3 Coenzyme A → palmitoyl-CoA  (mitochondria)